One subsystem of Recon 2.2 (macsbio/efmviz), a genome-scale metabolic model of an organism or community that the file does not name: 13 reactions and 14 genes.

1. phenylacetate-CoA ligase, EC 6.2.1.30
   phenylacetate -> phenylacetyl-CoA(4-)  (cytoplasm)

2. Phenylacetyl-CoA:L-glutamine alpha-N-phenylacetyltransferase, EC 2.3.1.14
   L-glutamine + phenylacetyl-CoA(4-) -> N(2)-phenylacetyl-L-glutaminate  (cytoplasm)

3. Phenethylamine oxidase, EC 1.4.3.6
   2-phenylethanaminium -> phenylacetaldehyde  (cytoplasm)
   Genes: HGNC:6834 or HGNC:80 or HGNC:6833 or HGNC:549 or HGNC:549
   Note: NOTES: JLR- Kegg reaction R02613

4. Phenylacetaldehyde:NAD+ oxidoreductase Phenylalanine metabolism / Styrene degradation EC:1.2.1.5 EC:1.2.1.39
   phenylacetaldehyde -> phenylacetate  (cytoplasm)
   Genes: HGNC:405 or HGNC:409 or HGNC:410 or HGNC:411

5. Aldehyde:NADP+ oxidoreductase Phenylalanine metabolism EC:1.2.1.5
   phenylacetate -> phenylacetaldehyde  (cytoplasm)
   Genes: HGNC:405 or HGNC:409 or HGNC:410 or HGNC:411

6. Aldehyde:NADP+ oxidoreductase Phenylalanine metabolism EC:1.2.1.5
   phenylacetaldehyde -> phenylacetate  (cytoplasm)
   Genes: HGNC:405 or HGNC:409 or HGNC:410 or HGNC:411

7. phenylalanine transaminase, EC 2.6.1.58
   2-oxoglutarate(2-) + L-phenylalanine -> L-glutamate(1-) + keto-phenylpyruvate  (cytoplasm)
   Genes: HGNC:4432

8. phenylalanine transaminase, EC 2.6.1.58
   L-glutamate(1-) + keto-phenylpyruvate -> 2-oxoglutarate(2-) + L-phenylalanine  (cytoplasm)
   Genes: HGNC:4432

9. L-Phenylalanine,tetrahydrobiopterin:oxygen oxidoreductase (4-hydroxylating), EC 1.14.16.1
   L-phenylalanine + 5,6,7,8-tetrahydrobiopterin -> 4a-hydroxytetrahydrobiopterin + L-tyrosine  (cytoplasm)
   Genes: HGNC:8582
   Evidence: PMID 10727395
   Note: NOTES: SAB  unlumped form of PHETHPTOX according to PMID 10727395

10. L-Phenylalanine carboxy-lyase, EC 4.1.1.28
   L-phenylalanine -> 2-phenylethanaminium  (cytoplasm)
   Genes: HGNC:2719

11. Phenylpyruvate:oxygen oxidoreductase (hydroxylating,decarboxylating), EC 1.13.11.27
   keto-phenylpyruvate -> (2-hydroxyphenyl)acetic acid  (cytoplasm)
   Genes: HGNC:5147

12. phenylalanine transaminase (m), EC 2.6.1.58
   2-oxoglutarate(2-) + L-phenylalanine -> L-glutamate(1-) + keto-phenylpyruvate  (mitochondrion)
   Genes: HGNC:11573 or HGNC:4433

13. phenylalanine transaminase (m), EC 2.6.1.58
   L-glutamate(1-) + keto-phenylpyruvate -> 2-oxoglutarate(2-) + L-phenylalanine  (mitochondrion)
   Genes: HGNC:11573 or HGNC:4433

Subsystem: Phenylalanine metabolism